Phenylalanine metabolism in Klebsiella pneumoniae DMC0526
Subsystem of AGORA2 Klebsiella pneumoniae DMC0526, a genome-scale metabolic model of Klebsiella pneumoniae DMC0526, version 2.01. It holds 29 reactions and 56 genes.
Reactions are grouped by the subsystem they have in other AGORA2 strains.

- 3-hydroxycinnamic acid + proton + Nicotinamide adenine dinucleotide - reduced + O2 → 2,3-dihydroxicinnamic acid + Water + Nicotinamide adenine dinucleotide in the cytoplasm. 3-hydroxycinnamate hydroxylase (EC 1.14.13.-), encoded by HK54_RS12065. MetaNetX MNXR156.
- 2,3-dihydroxicinnamic acid + O2 → proton + 2-hydroxy-6-ketononatrienedioate in the cytoplasm. 2,3-dihydroxycinnamate 1,2-dioxygenase (EC 1.13.11.16), encoded by HK54_RS12070. MetaNetX MNXR1547.
- Water + 2-hydroxy-6-ketononatrienedioate → Fumarate + proton + 2-Oxopent-4-enoate in the cytoplasm. 2-hydroxy-6-ketononotrienedioate hydrolase (EC 3.7.1.14), encoded by HK54_RS12075 or HK54_RS14715. MetaNetX MNXR79300.
- Water + 2-Oxopent-4-enoate → 4-Hydroxy-2-oxopentanoate in the cytoplasm. 2-oxopent-4-enoate hydratase (EC 4.2.1.80), encoded by HK54_RS12080 or WP_002908598.1. MetaNetX MNXR69594.
- 4-Hydroxy-2-oxopentanoate → Acetaldehyde + Pyruvate in the cytoplasm. 4-hydroxy-2-oxopentanoate aldolase (EC 4.1.3.39), encoded by WP_004151836.1 or HK54_RS12090 or WP_004151836.1 or HK54_RS12090. MetaNetX MNXR2997.
- 3-(3-hydroxy-phenyl)propionate + proton + Nicotinamide adenine dinucleotide - reduced + O2 → 3-(2,3-Dihydroxyphenyl)propanoate + Water + Nicotinamide adenine dinucleotide in the cytoplasm. 3-(3-hydroxy-phenyl)propionate hydroxylase (EC 1.14.13.-), encoded by HK54_RS12065. MetaNetX MNXR162.
- 3-(2,3-Dihydroxyphenyl)propanoate + O2 → proton + 2-Hydroxy-6-oxonona-2,4-diene-1,9-dioate in the cytoplasm. 2,3-dihydroxypheylpropionate 1,2-dioxygenase (EC 1.13.11.16), encoded by HK54_RS12070. MetaNetX MNXR75896.
- Water + 2-Hydroxy-6-oxonona-2,4-diene-1,9-dioate → proton + 2-Oxopent-4-enoate + Succinate in the cytoplasm. 2-hydroxy-6-ketonona-2,4-dienedioic acid hydrolase (EC 3.7.1.-), encoded by HK54_RS12075 or HK54_RS14715. MetaNetX MNXR71753.
- L-Arogenate + proton → Carbon dioxide + Water + L-phenylalanine in the cytoplasm. L-Arogenate hydro-lyase (EC 4.2.1.51), encoded by 1284796.3.2875_14.peg. MetaNetX MNXR8552.
- 2-Oxoglutarate + L-phenylalanine ⇌ L-glutamate + keto-phenylpyruvate in the cytoplasm. Phenylalanine Transaminase (EC 2.6.1.1, 2.6.1.42, 2.6.1.5, 2.6.1.57, 2.6.1.58, 2.6.1.9), encoded by 1284796.3.1516_21.peg or 1284796.3.2263_21.peg or 1284796.3.2281_21.peg or 1284796.3.257_16.peg or 1284796.3.2750_21.peg or 1284796.3.2751_21.peg or 1284796.3.2899_21.peg or 1284796.3.3318_16.peg or 1284796.3.3322_21.peg or 1284796.3.409_20.peg or 1284796.3.854_21.peg. Rhea 25155; KEGG R00694; MetaNetX MNXR102631.
- L-Arogenate + 2-Oxoglutarate ⇌ L-glutamate + Prephenate in the cytoplasm. L-arogenate aminotransferase, encoded by HK54_RS04650 or WP_004174227.1.
- L-Arogenate + Oxaloacetate ⇌ L-aspartate + Prephenate in the cytoplasm. L-arogenate:2-oxoglutarate aminotransferase (EC 2.6.1.57), encoded by 1284796.3.1516_21.peg or 1284796.3.2263_21.peg or 1284796.3.2281_21.peg or 1284796.3.257_16.peg or 1284796.3.2750_21.peg or 1284796.3.2751_21.peg or 1284796.3.2899_21.peg or 1284796.3.3318_16.peg or 1284796.3.3322_21.peg or 1284796.3.409_20.peg or 1284796.3.854_21.peg. MetaNetX MNXR8691.
- proton + Prephenate → Carbon dioxide + Water + keto-phenylpyruvate in the cytoplasm. prephenate dehydratase (EC 4.2.1.51), encoded by 1284796.3.2715_10_13.peg or 1284796.3.2875_14.peg. MetaNetX MNXR4404.
- O2 + keto-phenylpyruvate → 2-Hydroxyphenylacetate + Carbon dioxide in the cytoplasm. Phenylpyruvate:Oxygen Oxidoreductase (Hydroxylating, Decarboxylating) (EC 1.13.11.27), encoded by HK54_RS12030 or HK54_RS12030. Rhea 31110; KEGG R01372; MetaNetX MNXR103126.
- proton + L-phenylalanine → Carbon dioxide + 2-phenylethanamine in the cytoplasm. L-Phenylalanine Carboxy-Lyase (EC 4.1.1.28, 4.1.1.53), encoded by HK54_RS21060 or WP_004151857.1. Rhea 19720; KEGG R00699; MetaNetX MNXR102650.
- L-phenylalanine ⇌ trans-Cinnamate + Ammonium in the cytoplasm. L-Phenylalanine ammonia-lyase, encoded by HK54_RS21800 or WP_002895420.1.
- D-Erythrose 4-phosphate + Water + Phosphoenolpyruvate → 2-Dehydro-3-deoxy-D-arabino-heptonate 7-phosphate + hydrogenphosphate in the cytoplasm. 3-deoxy-D-arabino-heptulosonate 7-phosphate synthetase (EC 4.1.2.15), encoded by unknown genes and (HK54_RS13320 or HK54_RS11845 or HK54_RS03055). MetaNetX MNXR1486.
- 2-Dehydro-3-deoxy-D-arabino-heptonate 7-phosphate → 3-Dehydroquinate + hydrogenphosphate in the cytoplasm. 3-dehydroquinate synthase (EC 4.2.3.4), encoded by HK54_RS08075 or WP_002920264.1. MetaNetX MNXR1594.
- 3-Dehydroquinate → 3-Dehydroshikimate + Water in the cytoplasm. 3-dehydroquinate dehydratase, irreversible (EC 4.2.1.10), encoded by HK54_RS16720 or HK54_RS03860 or WP_002918732.1. MetaNetX MNXR55233.
- 3-Dehydroshikimate + proton + Nicotinamide adenine dinucleotide phosphate - reduced ⇌ Nicotinamide adenine dinucleotide phosphate + Shikimate in the cytoplasm. shikimate dehydrogenase (EC 1.1.1.25), encoded by HK54_RS12905 or HK54_RS12035 or HK54_RS15315 or HK54_RS16730 or WP_002908801.1 or WP_002891619.1 or WP_002884583.1 or HK54_RS25040 or WP_002919126.1 or WP_002888460.1. MetaNetX MNXR55917.
- ATP + Shikimate → ADP + proton + Shikimate 5-phosphate in the cytoplasm. shikimate kinase (EC 2.7.1.71), encoded by 1284796.3.2374_3.peg or 1284796.3.3808_1.peg. MetaNetX MNXR4842.
- Phosphoenolpyruvate + Shikimate 5-phosphate ⇌ 5-O-(1-Carboxyvinyl)-3-phosphoshikimate + hydrogenphosphate in the cytoplasm. 3-phosphoshikimate 1-carboxyvinyltransferase (EC 2.5.1.19), encoded by 1284796.3.3389_6.peg. MetaNetX MNXR4464.
- 5-O-(1-Carboxyvinyl)-3-phosphoshikimate → chorismate + hydrogenphosphate in the cytoplasm. chorismate synthase (EC 4.2.3.5), encoded by 1284796.3.3181_9.peg. MetaNetX MNXR1160.
- chorismate → Prephenate in the cytoplasm. chorismate mutase (EC 5.4.99.5), encoded by 1284796.3.2715_10_13.peg or 1284796.3.2717_10_23.peg. MetaNetX MNXR1159.
- Nicotinamide adenine dinucleotide + Quinate ⇌ 3-Dehydroquinate + proton + Nicotinamide adenine dinucleotide - reduced in the cytoplasm. Quinate:NAD+ 5-oxidoreductase, encoded by WP_002907558.1.
- proton + Melilotate + Nicotinamide adenine dinucleotide - reduced + O2 → 3-(2,3-Dihydroxyphenyl)propanoate + Water + Nicotinamide adenine dinucleotide in the cytoplasm. Melilotate 3-monooxygenase (EC 1.14.13.4), encoded by HK54_RS12065. MetaNetX MNXR7422.
- Pyrroloquinoline-quinone + Quinate → 3-Dehydroquinate + Reduced pyrroloquinoline-quinone in the cytoplasm. Quinate:pyrroloquinoline-quinone 5-oxidoreductase (EC 1.1.99.25), encoded by HK54_RS22565. MetaNetX MNXR84091.
- Water + Nicotinamide adenine dinucleotide + phenylacetaldehyde → 2 proton + Nicotinamide adenine dinucleotide - reduced + phenylacetate in the cytoplasm. Phenylacetaldehyde:NAD+ Oxidoreductase Phenylalanine Metabolism Styrene Degradation (EC 1.2.1.5), encoded by WP_004151587.1 or HK54_RS10525. MetaNetX MNXR652.
- ATP + Coenzyme A + phenylacetate → AMP + phenylacetyl-CoA(4-) + Diphosphate in the cytoplasm. Phenylacetate Coenzyme A Ligase (EC 6.2.1.30), encoded by HK54_RS10600. Rhea 20959; KEGG R02539; MetaNetX MNXR102315.